Sulfur cycle - Jeongeupia wiesaeckerbachi
KEGG pathway jwk01320
Organism: Jeongeupia wiesaeckerbachi (Prokaryotes > Bacteria > Betaproteobacteria > Jeongeupia)
The steps and any description are KEGG's general ones. This genome's genes are matched to them by orthology.
Only part of this genome's gene assignments is listed here.
Class: Pathway map

Sulfur is one of the six most common chemical elements CHNOPS that constitute living organisms. This map shows a biogeochemical cycle of sulfur compounds and how different microorganisms are responsible for chemical transformations under different environments including atmospheric, hydrospheric and lithospheric environments. Details of chemical reactions and responsible enzymes are shown in map00920 for Sulfur metabolism. Here chemical transformations are represented by KEGG modules, including sulfur reduction from elemental sulfur to hydrogen sulfide by sulfur-reducing bacteria and archaea, sulfide oxidation from hydrogen sulfide to elemental sulfur by sulfur-oxidizing phototrophs, sulfur oxidataion from thiosulfate to sulfate by sulfur-oxidizing chemotrophs, dissimilatory sulfate reduction by sulfate-reducing bacteria and archaea, and assimilatory sulfate reduction by both prokaryotes and eukaryotes excluding animals.

Reactions:
Sulfate => Adenylyl sulfate. ATP + Sulfate <=> Diphosphate + Adenylyl sulfate (R00529, EC 2.7.7.4). Catalysed by sulfate adenylyltransferase subunit 1: cysN (R0382_001277); sulfate adenylyltransferase subunit 2: cysD (R0382_001279).
Hydrogen sulfide => L-Cysteine. O-Acetyl-L-serine + Hydrogen sulfide <=> L-Cysteine + Acetate (R00897, EC 2.5.1.47). Catalysed by cysteine synthase: cysK (R0382_001045).

Modules complete in this genome:
Cysteine biosynthesis, serine => cysteine (M00021)
